Fatty Acid Degradation in Desulfosporosinus orientis
Subsystem of 1563.0 (lanl/friendlyNets), a genome-scale metabolic model of Desulfosporosinus orientis. It holds 12 reactions and 77 genes.
The model file names no subsystems; reactions are grouped by the subsystem or pathway that their identifiers have in BiGG, VMH, KEGG or MetaCyc, so a group may be only a fragment of its pathway.

1. Octanoyl-CoA:oxygen 2-oxidoreductase (rxn02679_c0), EC 1.3.3.6, 1.3.99.-, 1.3.99.13
   Octanoyl-CoA + FAD + H+ <-> (2E)-Octenoyl-CoA + FADH2  (cytosol)
   Genes: AET66892.1 or AET68508.1 or AET66522.1 or AET68088.1 or AET68497.1 or AET68506.1 or AET66504.1 or AET68090.1 or AET68121.1 or AET68509.1 or AET68587.1 or AET69638.1 or AET66513.1 or AET66549.1 or AET68520.1 or AET66886.1 or AET69543.1 or AET68521.1 or AET69359.1

2. (S)-3-Hydroxybutanoyl-CoA:NAD+ oxidoreductase (rxn01451_c0), EC 1.1.1.211, 1.1.1.35
   NAD + (S)-3-Hydroxybutyryl-CoA <-> NADH + H+ + Acetoacetyl-CoA  (cytosol)
   Genes: AET68119.1 or AET66890.1 or AET66516.1 or AET67395.1 or AET68486.1 or AET66550.1 or AET66530.1 or AET68094.1 or AET68499.1 or AET68503.1 or AET66876.1 or AET66524.1 or AET66523.1 or AET68084.1 or AET67068.1 or AET66889.1 or AET68584.1 or AET68500.1 or AET68486.1 or AET67406.1 or AET66872.1 or AET68484.1 or AET66837.1 or AET68512.1 or AET66521.1 or AET68514.1 or AET66440.1 or AET66532.1 or AET67159.1 or AET66554.1

3. Acetyl-CoA:acetyl-CoA C-acetyltransferase (rxn00178_c0), EC 2.3.1.9
   2 Acetyl-CoA <-> CoA + Acetoacetyl-CoA  (cytosol)
   Genes: AET66893.1 or AET66849.1 or AET68501.1 or AET66526.1 or AET67396.1 or AET68498.1 or AET68505.1 or AET66875.1 or AET68083.1 or AET68120.1 or AET68569.1 or AET66517.1 or AET66538.1 or AET67939.1 or AET68585.1 or AET69358.1 or AET66891.1 or AET68087.1 or AET69402.1 or AET69544.1 or AET68488.1 or AET66893.1 or AET68501.1 or AET66526.1 or AET67396.1 or AET68498.1 or AET68505.1 or AET68511.1 or AET66875.1 or AET68083.1 or AET68120.1 or AET66517.1 or AET66538.1 or AET68585.1 or AET66891.1 or AET68087.1 or AET69402.1

4. Lauroyl-CoA:(acceptor) 2,3-oxidoreductase (rxn02720_c0), EC 1.3.3.6, 1.3.99.-, 1.3.99.13
   Lauroyl-CoA + FAD + H+ <-> (2E)-Dodecenoyl-CoA + FADH2  (cytosol)
   Genes: AET66892.1 or AET68508.1 or AET66522.1 or AET68088.1 or AET68497.1 or AET68506.1 or AET66504.1 or AET68090.1 or AET68121.1 or AET68509.1 or AET68587.1 or AET69638.1 or AET66513.1 or AET66549.1 or AET68520.1 or AET66886.1 or AET69543.1 or AET68521.1 or AET69359.1

5. Decanoyl-CoA:(acceptor) 2,3-oxidoreductase (rxn03253_c0), EC 1.3.3.6, 1.3.99.-, 1.3.99.13
   Decanoyl-CoA + FAD + H+ <-> FADH2 + (2E)-Decenoyl-CoA  (cytosol)
   Genes: AET66892.1 or AET68508.1 or AET66522.1 or AET68088.1 or AET68497.1 or AET68506.1 or AET66504.1 or AET68090.1 or AET68121.1 or AET68509.1 or AET68587.1 or AET69638.1 or AET66513.1 or AET66549.1 or AET68520.1 or AET66886.1 or AET69543.1 or AET68521.1 or AET69359.1

6. Glutaryl-CoA:(acceptor) 2,3-oxidoreductase (decarboxylating) (rxn01802_c0), EC 1.3.99.7
   Glutaryl-CoA + FAD + H+ -> CO2 + Crotonyl-CoA + FADH2  (cytosol)
   Genes: AET66892.1 or AET68508.1 or AET66522.1 or AET68088.1 or AET68497.1 or AET68506.1 or AET66504.1 or AET68090.1 or AET68121.1 or AET68509.1 or AET68587.1 or AET69638.1 or AET66513.1 or AET66549.1

7. Butanoyl-CoA:oxygen 2-oxidoreductase (rxn00872_c0), EC 1.3.3.6, 1.3.8.1, 1.3.99.-
   Crotonyl-CoA + FADH2 -> FAD + H+ + Butyryl-CoA  (cytosol)
   Genes: AET66892.1 or AET68508.1 or AET66522.1 or AET68088.1 or AET68497.1 or AET68506.1 or AET66504.1 or AET68090.1 or AET68121.1 or AET68509.1 or AET68587.1 or AET69638.1 or AET66513.1 or AET66549.1 or AET68520.1 or AET66886.1 or AET69543.1 or AET68521.1 or AET69359.1 or AET67394.1 or AET69405.1 or AET66847.1 or AET66525.1 or AET70737.1 or AET66865.1 or AET69400.1

8. (S)-3-Hydroxybutanoyl-CoA hydro-lyase (rxn02167_c0), EC 4.2.1.-, 4.2.1.17, 4.2.1.55
   (S)-3-Hydroxybutyryl-CoA <-> H2O + Crotonyl-CoA  (cytosol)
   Genes: AET68084.1 or AET67068.1 or AET66889.1 or AET68584.1 or AET68500.1 or AET68486.1 or AET67406.1 or AET66872.1 or AET68484.1 or AET66837.1 or AET68512.1 or AET66521.1 or AET68514.1 or AET66440.1

9. Tetradecanoyl-CoA:(acceptor) 2,3-oxidoreductase (rxn02803_c0), EC 1.3.3.6, 1.3.99.-, 1.3.99.13
   FAD + H+ + Myristoyl-CoA <-> (2E)-Tetradecenoyl-CoA + FADH2  (cytosol)
   Genes: AET66892.1 or AET68508.1 or AET66522.1 or AET68088.1 or AET68497.1 or AET68506.1 or AET66504.1 or AET68090.1 or AET68121.1 or AET68509.1 or AET68587.1 or AET69638.1 or AET66513.1 or AET66549.1

10. (S)-3-Hydroxybutanoyl-CoA 3-epimerase (rxn02345_c0), EC 5.1.2.3
   (S)-3-Hydroxybutyryl-CoA <-> (R)-3-Hydroxybutanoyl-CoA  (cytosol)
   Genes: AET68486.1 or AET68499.1

11. Palmitoyl-CoA:oxygen 2-oxidoreductase (rxn00946_c0), EC 1.3.3.6, 1.3.8.9, 1.3.99.-
   FAD + H+ + Palmitoyl-CoA <-> FADH2 + (2E)-Hexadecenoyl-CoA  (cytosol)
   Genes: AET66892.1 or AET68508.1 or AET66522.1 or AET68088.1 or AET68497.1 or AET68506.1 or AET66504.1 or AET68090.1 or AET68121.1 or AET68509.1 or AET68587.1 or AET69638.1 or AET66513.1 or AET66549.1 or AET68520.1 or AET66886.1 or AET69543.1 or AET68521.1 or AET69359.1

12. Hexanoyl-CoA:(acceptor) 2,3-oxidoreductase (rxn03251_c0), EC 1.3.3.6, 1.3.8.1, 1.3.99.-
   FAD + H+ + Hexanoyl-CoA <-> (2E)-Hexenoyl-CoA + FADH2  (cytosol)
   Genes: AET66892.1 or AET68508.1 or AET66522.1 or AET68088.1 or AET68497.1 or AET68506.1 or AET66504.1 or AET68090.1 or AET68121.1 or AET68509.1 or AET68587.1 or AET69638.1 or AET66513.1 or AET66549.1 or AET68520.1 or AET66886.1 or AET69543.1 or AET68521.1 or AET69359.1